A KEGG organism pathway
Organism: Mycobacterium paraintracellulare (Prokaryotes > Bacteria > Actinomycetota > Mycobacterium) (part 1 of 9)
Projected from a reference pathway through KEGG orthologs, so not all of it need apply to this organism.

## Reaction sequence 1
Step 1: Acetyl-[acyl-carrier protein] + Malonyl-[acyl-carrier protein] <=> Acetoacetyl-[acp]. Acetyl-[acyl-carrier protein] + Malonyl-[acyl-carrier protein] <=> Acetoacetyl-[acp] + CO2 + Acyl-carrier protein (R04355, EC 2.3.1.-). Catalysed by fatty acid synthase, bacteria type: OCQ_14840.
Step 2: Acetoacetyl-[acp] <=> (3R)-3-Hydroxybutanoyl-[acyl-carrier protein]. (3R)-3-Hydroxybutanoyl-[acyl-carrier protein] + NADP+ <=> Acetoacetyl-[acp] + NADPH + H+ (R04533, EC 1.1.1.100, 2.3.1.-). Catalysed by 3-oxoacyl-[acyl-carrier protein] reductase: OCQ_07730, OCQ_14020, OCQ_14200, OCQ_16430, OCQ_17410, OCQ_17580, OCQ_17600, OCQ_17850, OCQ_17860, OCQ_27220, OCQ_29340, OCQ_41480, OCQ_41800, OCQ_49280, OCQ_51800, OCQ_51930; fatty acid synthase, bacteria type: OCQ_14840.
Step 3: (3R)-3-Hydroxybutanoyl-[acyl-carrier protein] <=> But-2-enoyl-[acyl-carrier protein]. (3R)-3-Hydroxybutanoyl-[acyl-carrier protein] <=> But-2-enoyl-[acyl-carrier protein] + H2O (R04428, EC 2.3.1.-). Catalysed by fatty acid synthase, bacteria type: OCQ_14840.
Step 4: But-2-enoyl-[acyl-carrier protein] <=> Butyryl-[acp]. Butyryl-[acp] + NAD+ <=> But-2-enoyl-[acyl-carrier protein] + NADH + H+ (R04429, EC 1.3.1.9, 2.3.1.-). Catalysed by enoyl-[acyl-carrier protein] reductase II: OCQ_24570; fatty acid synthase, bacteria type: OCQ_14840.
Step 5: Butyryl-[acp] + Malonyl-[acyl-carrier protein] <=> 3-Oxohexanoyl-[acp]. Butyryl-[acp] + Malonyl-[acyl-carrier protein] <=> 3-Oxohexanoyl-[acp] + CO2 + Acyl-carrier protein (R04952, EC 2.3.1.-). Catalysed by fatty acid synthase, bacteria type: OCQ_14840.
Step 6: 3-Oxohexanoyl-[acp] <=> (3R)-3-Hydroxyhexanoyl-[acyl-carrier protein]. (3R)-3-Hydroxyhexanoyl-[acyl-carrier protein] + NADP+ <=> 3-Oxohexanoyl-[acp] + NADPH + H+ (R04953, EC 1.1.1.100, 2.3.1.-). Catalysed by 3-oxoacyl-[acyl-carrier protein] reductase: OCQ_07730, OCQ_14020, OCQ_14200, OCQ_16430, OCQ_17410, OCQ_17580, OCQ_17600, OCQ_17850, OCQ_17860, OCQ_27220, OCQ_29340, OCQ_41480, OCQ_41800, OCQ_49280, OCQ_51800, OCQ_51930; fatty acid synthase, bacteria type: OCQ_14840.
Step 7: (3R)-3-Hydroxyhexanoyl-[acyl-carrier protein] <=> trans-Hex-2-enoyl-[acp]. (3R)-3-Hydroxyhexanoyl-[acyl-carrier protein] <=> trans-Hex-2-enoyl-[acp] + H2O (R04954, EC 2.3.1.-). Catalysed by fatty acid synthase, bacteria type: OCQ_14840.
Step 8: trans-Hex-2-enoyl-[acp] <=> Hexanoyl-[acp]. Hexanoyl-[acp] + NAD+ <=> trans-Hex-2-enoyl-[acp] + NADH + H+ (R04955, EC 1.3.1.9, 2.3.1.-). Catalysed by enoyl-[acyl-carrier protein] reductase II: OCQ_24570; fatty acid synthase, bacteria type: OCQ_14840.
Step 9: Hexanoyl-[acp] + Malonyl-[acyl-carrier protein] <=> 3-Oxooctanoyl-[acp]. Hexanoyl-[acp] + Malonyl-[acyl-carrier protein] <=> 3-Oxooctanoyl-[acp] + CO2 + Acyl-carrier protein (R04957, EC 2.3.1.-). Catalysed by fatty acid synthase, bacteria type: OCQ_14840.
Step 10: 3-Oxooctanoyl-[acp] <=> (3R)-3-Hydroxyoctanoyl-[acyl-carrier protein]. (3R)-3-Hydroxyoctanoyl-[acyl-carrier protein] + NADP+ <=> 3-Oxooctanoyl-[acp] + NADPH + H+ (R04536, EC 1.1.1.100, 2.3.1.-). Catalysed by 3-oxoacyl-[acyl-carrier protein] reductase: OCQ_07730, OCQ_14020, OCQ_14200, OCQ_16430, OCQ_17410, OCQ_17580, OCQ_17600, OCQ_17850, OCQ_17860, OCQ_27220, OCQ_29340, OCQ_41480, OCQ_41800, OCQ_49280, OCQ_51800, OCQ_51930; fatty acid synthase, bacteria type: OCQ_14840.
Step 11: (3R)-3-Hydroxyoctanoyl-[acyl-carrier protein] <=> trans-Oct-2-enoyl-[acp]. (3R)-3-Hydroxyoctanoyl-[acyl-carrier protein] <=> trans-Oct-2-enoyl-[acp] + H2O (R04537, EC 2.3.1.-). Catalysed by fatty acid synthase, bacteria type: OCQ_14840.
Step 12: trans-Oct-2-enoyl-[acp] <=> Octanoyl-[acp]. Octanoyl-[acp] + NAD+ <=> trans-Oct-2-enoyl-[acp] + NADH + H+ (R04958, EC 1.3.1.9, 2.3.1.-). Catalysed by enoyl-[acyl-carrier protein] reductase II: OCQ_24570; fatty acid synthase, bacteria type: OCQ_14840.
Step 13: Octanoyl-[acp] + Malonyl-[acyl-carrier protein] <=> 3-Oxodecanoyl-[acp]. Octanoyl-[acp] + Malonyl-[acyl-carrier protein] <=> 3-Oxodecanoyl-[acp] + CO2 + Acyl-carrier protein (R04960, EC 2.3.1.-). Catalysed by fatty acid synthase, bacteria type: OCQ_14840.
Step 14: 3-Oxodecanoyl-[acp] <=> (3R)-3-Hydroxydecanoyl-[acyl-carrier protein]. (3R)-3-Hydroxydecanoyl-[acyl-carrier protein] + NADP+ <=> 3-Oxodecanoyl-[acp] + NADPH (R04534, EC 1.1.1.100, 2.3.1.-). Catalysed by 3-oxoacyl-[acyl-carrier protein] reductase: OCQ_07730, OCQ_14020, OCQ_14200, OCQ_16430, OCQ_17410, OCQ_17580, OCQ_17600, OCQ_17850, OCQ_17860, OCQ_27220, OCQ_29340, OCQ_41480, OCQ_41800, OCQ_49280, OCQ_51800, OCQ_51930; fatty acid synthase, bacteria type: OCQ_14840.
Step 15: (3R)-3-Hydroxydecanoyl-[acyl-carrier protein] <=> trans-Dec-2-enoyl-[acp]. (3R)-3-Hydroxydecanoyl-[acyl-carrier protein] <=> trans-Dec-2-enoyl-[acp] + H2O (R04535, EC 2.3.1.-). Catalysed by fatty acid synthase, bacteria type: OCQ_14840.
Step 16: trans-Dec-2-enoyl-[acp] <=> Decanoyl-[acp]. Decanoyl-[acp] + NAD+ <=> trans-Dec-2-enoyl-[acp] + NADH + H+ (R04961, EC 1.3.1.9, 2.3.1.-). Catalysed by enoyl-[acyl-carrier protein] reductase II: OCQ_24570; fatty acid synthase, bacteria type: OCQ_14840.
Step 17: Decanoyl-[acp] + Malonyl-[acyl-carrier protein] <=> 3-Oxododecanoyl-[acp]. Decanoyl-[acp] + Malonyl-[acyl-carrier protein] <=> 3-Oxododecanoyl-[acp] + CO2 + Acyl-carrier protein (R04963, EC 2.3.1.-). Catalysed by fatty acid synthase, bacteria type: OCQ_14840.
Step 18: 3-Oxododecanoyl-[acp] <=> (3R)-3-Hydroxydodecanoyl-[acyl-carrier protein]. (3R)-3-Hydroxydodecanoyl-[acyl-carrier protein] + NADP+ <=> 3-Oxododecanoyl-[acp] + NADPH + H+ (R04964, EC 1.1.1.100, 2.3.1.-). Catalysed by 3-oxoacyl-[acyl-carrier protein] reductase: OCQ_07730, OCQ_14020, OCQ_14200, OCQ_16430, OCQ_17410, OCQ_17580, OCQ_17600, OCQ_17850, OCQ_17860, OCQ_27220, OCQ_29340, OCQ_41480, OCQ_41800, OCQ_49280, OCQ_51800, OCQ_51930; fatty acid synthase, bacteria type: OCQ_14840.
Step 19: (3R)-3-Hydroxydodecanoyl-[acyl-carrier protein] <=> trans-Dodec-2-enoyl-[acp]. (3R)-3-Hydroxydodecanoyl-[acyl-carrier protein] <=> trans-Dodec-2-enoyl-[acp] + H2O (R04965, EC 2.3.1.-). Catalysed by fatty acid synthase, bacteria type: OCQ_14840.
Step 20: trans-Dodec-2-enoyl-[acp] <=> Dodecanoyl-[acyl-carrier protein]. Dodecanoyl-[acyl-carrier protein] + NAD+ <=> trans-Dodec-2-enoyl-[acp] + NADH + H+ (R04724, EC 1.3.1.9, 2.3.1.-). Catalysed by enoyl-[acyl-carrier protein] reductase II: OCQ_24570; fatty acid synthase, bacteria type: OCQ_14840.
Step 21: Dodecanoyl-[acyl-carrier protein] + Malonyl-[acyl-carrier protein] <=> 3-Oxotetradecanoyl-[acp]. Dodecanoyl-[acyl-carrier protein] + Malonyl-[acyl-carrier protein] <=> 3-Oxotetradecanoyl-[acp] + CO2 + Acyl-carrier protein (R04726, EC 2.3.1.-). Catalysed by fatty acid synthase, bacteria type: OCQ_14840.
Step 22: 3-Oxotetradecanoyl-[acp] <=> (3R)-3-Hydroxytetradecanoyl-[acyl-carrier protein]. (3R)-3-Hydroxytetradecanoyl-[acyl-carrier protein] + NADP+ <=> 3-Oxotetradecanoyl-[acp] + NADPH + H+ (R04566, EC 1.1.1.100, 2.3.1.-). Catalysed by 3-oxoacyl-[acyl-carrier protein] reductase: OCQ_07730, OCQ_14020, OCQ_14200, OCQ_16430, OCQ_17410, OCQ_17580, OCQ_17600, OCQ_17850, OCQ_17860, OCQ_27220, OCQ_29340, OCQ_41480, OCQ_41800, OCQ_49280, OCQ_51800, OCQ_51930; fatty acid synthase, bacteria type: OCQ_14840.
Step 23: (3R)-3-Hydroxytetradecanoyl-[acyl-carrier protein] <=> trans-Tetradec-2-enoyl-[acp]. (3R)-3-Hydroxytetradecanoyl-[acyl-carrier protein] <=> trans-Tetradec-2-enoyl-[acp] + H2O (R04568, EC 2.3.1.-). Catalysed by fatty acid synthase, bacteria type: OCQ_14840.
Step 24: trans-Tetradec-2-enoyl-[acp] <=> Tetradecanoyl-[acp]. Tetradecanoyl-[acp] + NAD+ <=> trans-Tetradec-2-enoyl-[acp] + NADH + H+ (R04966, EC 1.3.1.9, 2.3.1.-). Catalysed by enoyl-[acyl-carrier protein] reductase II: OCQ_24570; fatty acid synthase, bacteria type: OCQ_14840.
Step 25: Tetradecanoyl-[acp] + Malonyl-[acyl-carrier protein] <=> 3-Oxohexadecanoyl-[acp]. Tetradecanoyl-[acp] + Malonyl-[acyl-carrier protein] <=> 3-Oxohexadecanoyl-[acp] + CO2 + Acyl-carrier protein (R04968, EC 2.3.1.-). Catalysed by fatty acid synthase, bacteria type: OCQ_14840.
Step 26: 3-Oxohexadecanoyl-[acp] <=> (3R)-3-Hydroxypalmitoyl-[acyl-carrier protein]. (3R)-3-Hydroxypalmitoyl-[acyl-carrier protein] + NADP+ <=> 3-Oxohexadecanoyl-[acp] + NADPH + H+ (R04543, EC 1.1.1.100, 2.3.1.-). Catalysed by 3-oxoacyl-[acyl-carrier protein] reductase: OCQ_07730, OCQ_14020, OCQ_14200, OCQ_16430, OCQ_17410, OCQ_17580, OCQ_17600, OCQ_17850, OCQ_17860, OCQ_27220, OCQ_29340, OCQ_41480, OCQ_41800, OCQ_49280, OCQ_51800, OCQ_51930; fatty acid synthase, bacteria type: OCQ_14840.
Step 27: (3R)-3-Hydroxypalmitoyl-[acyl-carrier protein] <=> trans-Hexadec-2-enoyl-[acp]. (3R)-3-Hydroxypalmitoyl-[acyl-carrier protein] <=> trans-Hexadec-2-enoyl-[acp] + H2O (R04544, EC 2.3.1.-). Catalysed by fatty acid synthase, bacteria type: OCQ_14840.
Step 28: trans-Hexadec-2-enoyl-[acp] <=> Hexadecanoyl-[acp]. Hexadecanoyl-[acp] + NAD+ <=> trans-Hexadec-2-enoyl-[acp] + NADH + H+ (R04969, EC 1.3.1.9, 2.3.1.-). Catalysed by enoyl-[acyl-carrier protein] reductase II: OCQ_24570; fatty acid synthase, bacteria type: OCQ_14840.

## Reaction sequence 2 (genes listed for only part of it)
Step 1: Palmitoyl-CoA <=> trans-Hexadec-2-enoyl-CoA. Palmitoyl-CoA + FAD <=> trans-Hexadec-2-enoyl-CoA + FADH2 (R01279, EC 1.3.3.6, 1.3.8.7, 1.3.8.8). Catalysed by acyl-CoA oxidase: OCQ_19190; acyl-CoA dehydrogenase: OCQ_00320, OCQ_02690, OCQ_07870, OCQ_09720, OCQ_27260, OCQ_28540, OCQ_29300, OCQ_38930, OCQ_39860, OCQ_39950, OCQ_48060, OCQ_49530, OCQ_50700; long-chain-acyl-CoA dehydrogenase: OCQ_28670, OCQ_35660, OCQ_47810.
Step 2: trans-Hexadec-2-enoyl-CoA <=> (S)-3-Hydroxyhexadecanoyl-CoA. (S)-3-Hydroxyhexadecanoyl-CoA <=> trans-Hexadec-2-enoyl-CoA + H2O (R04738, EC 4.2.1.17). Catalysed by enoyl-CoA hydratase: OCQ_11020, OCQ_15110, OCQ_32220, OCQ_38520; 3-hydroxyacyl-CoA dehydrogenase / enoyl-CoA hydratase / 3-hydroxybutyryl-CoA epimerase: OCQ_08620.
Step 3: (S)-3-Hydroxyhexadecanoyl-CoA <=> 3-Oxopalmitoyl-CoA. (S)-3-Hydroxyhexadecanoyl-CoA + NAD+ <=> 3-Oxopalmitoyl-CoA + NADH + H+ (R04737, EC 1.1.1.35). Catalysed by 3-hydroxyacyl-CoA dehydrogenase / enoyl-CoA hydratase / 3-hydroxybutyryl-CoA epimerase: OCQ_08620.
Step 4: 3-Oxopalmitoyl-CoA <=> Tetradecanoyl-CoA + Acetyl-CoA. Tetradecanoyl-CoA + Acetyl-CoA <=> CoA + 3-Oxopalmitoyl-CoA (R03991, EC 2.3.1.16). Catalysed by acetyl-CoA acyltransferase: OCQ_05280, OCQ_05400, OCQ_16670, OCQ_07890, OCQ_11870, OCQ_36300, OCQ_41580.
Step 5: Tetradecanoyl-CoA <=> trans-Tetradec-2-enoyl-CoA. Tetradecanoyl-CoA + FAD <=> trans-Tetradec-2-enoyl-CoA + FADH2 (R03990, EC 1.3.3.6, 1.3.8.7, 1.3.8.8). Catalysed by acyl-CoA oxidase: OCQ_19190; acyl-CoA dehydrogenase: OCQ_00320, OCQ_02690, OCQ_07870, OCQ_09720, OCQ_27260, OCQ_28540, OCQ_29300, OCQ_38930, OCQ_39860, OCQ_39950, OCQ_48060, OCQ_49530, OCQ_50700; long-chain-acyl-CoA dehydrogenase: OCQ_28670, OCQ_35660, OCQ_47810.
Step 6: trans-Tetradec-2-enoyl-CoA <=> (S)-3-Hydroxytetradecanoyl-CoA. (S)-3-Hydroxytetradecanoyl-CoA <=> trans-Tetradec-2-enoyl-CoA + H2O (R04740, EC 4.2.1.17). Catalysed by enoyl-CoA hydratase: OCQ_11020, OCQ_15110, OCQ_32220, OCQ_38520; 3-hydroxyacyl-CoA dehydrogenase / enoyl-CoA hydratase / 3-hydroxybutyryl-CoA epimerase: OCQ_08620.
Step 7: (S)-3-Hydroxytetradecanoyl-CoA <=> 3-Oxotetradecanoyl-CoA. (S)-3-Hydroxytetradecanoyl-CoA + NAD+ <=> 3-Oxotetradecanoyl-CoA + NADH (R04739, EC 1.1.1.35). Catalysed by 3-hydroxyacyl-CoA dehydrogenase / enoyl-CoA hydratase / 3-hydroxybutyryl-CoA epimerase: OCQ_08620.
Step 8: 3-Oxotetradecanoyl-CoA <=> Lauroyl-CoA + Acetyl-CoA. Lauroyl-CoA + Acetyl-CoA <=> CoA + 3-Oxotetradecanoyl-CoA (R03858, EC 2.3.1.16). Catalysed by acetyl-CoA acyltransferase: OCQ_05280, OCQ_05400, OCQ_16670, OCQ_07890, OCQ_11870, OCQ_36300, OCQ_41580.
Step 9: Lauroyl-CoA <=> 2-trans-Dodecenoyl-CoA. Lauroyl-CoA + FAD <=> 2-trans-Dodecenoyl-CoA + FADH2 (R03857, EC 1.3.3.6, 1.3.8.7, 1.3.8.8). Catalysed by acyl-CoA oxidase: OCQ_19190; acyl-CoA dehydrogenase: OCQ_00320, OCQ_02690, OCQ_07870, OCQ_09720, OCQ_27260, OCQ_28540, OCQ_29300, OCQ_38930, OCQ_39860, OCQ_39950, OCQ_48060, OCQ_49530, OCQ_50700; long-chain-acyl-CoA dehydrogenase: OCQ_28670, OCQ_35660, OCQ_47810.
Step 10: 2-trans-Dodecenoyl-CoA <=> (S)-3-Hydroxydodecanoyl-CoA. (S)-3-Hydroxydodecanoyl-CoA <=> 2-trans-Dodecenoyl-CoA + H2O (R04170, EC 4.2.1.17). Catalysed by enoyl-CoA hydratase: OCQ_11020, OCQ_15110, OCQ_32220, OCQ_38520; 3-hydroxyacyl-CoA dehydrogenase / enoyl-CoA hydratase / 3-hydroxybutyryl-CoA epimerase: OCQ_08620.
Step 11: (S)-3-Hydroxydodecanoyl-CoA <=> 3-Oxododecanoyl-CoA. (S)-3-Hydroxydodecanoyl-CoA + NAD+ <=> 3-Oxododecanoyl-CoA + NADH + H+ (R04741, EC 1.1.1.35). Catalysed by 3-hydroxyacyl-CoA dehydrogenase / enoyl-CoA hydratase / 3-hydroxybutyryl-CoA epimerase: OCQ_08620.
Step 12: 3-Oxododecanoyl-CoA <=> Decanoyl-CoA + Acetyl-CoA. Decanoyl-CoA + Acetyl-CoA <=> CoA + 3-Oxododecanoyl-CoA (R04742, EC 2.3.1.16). Catalysed by acetyl-CoA acyltransferase: OCQ_05280, OCQ_05400, OCQ_16670, OCQ_07890, OCQ_11870, OCQ_36300, OCQ_41580.
Step 13: Decanoyl-CoA <=> trans-Dec-2-enoyl-CoA. Decanoyl-CoA + FAD <=> trans-Dec-2-enoyl-CoA + FADH2 (R04754, EC 1.3.3.6, 1.3.8.7, 1.3.8.8). Catalysed by acyl-CoA oxidase: OCQ_19190; acyl-CoA dehydrogenase: OCQ_00320, OCQ_02690, OCQ_07870, OCQ_09720, OCQ_27260, OCQ_28540, OCQ_29300, OCQ_38930, OCQ_39860, OCQ_39950, OCQ_48060, OCQ_49530, OCQ_50700; long-chain-acyl-CoA dehydrogenase: OCQ_28670, OCQ_35660, OCQ_47810.
Step 14: trans-Dec-2-enoyl-CoA <=> (S)-Hydroxydecanoyl-CoA. (S)-Hydroxydecanoyl-CoA <=> trans-Dec-2-enoyl-CoA + H2O (R04744, EC 4.2.1.17). Catalysed by enoyl-CoA hydratase: OCQ_11020, OCQ_15110, OCQ_32220, OCQ_38520; 3-hydroxyacyl-CoA dehydrogenase / enoyl-CoA hydratase / 3-hydroxybutyryl-CoA epimerase: OCQ_08620.
Step 15: (S)-Hydroxydecanoyl-CoA <=> 3-Oxodecanoyl-CoA. Reaction R04743. No gene is listed for this step.
Step 16: 3-Oxodecanoyl-CoA <=> Octanoyl-CoA + Acetyl-CoA. Octanoyl-CoA + Acetyl-CoA <=> CoA + 3-Oxodecanoyl-CoA (R03778, EC 2.3.1.16). Catalysed by acetyl-CoA acyltransferase: OCQ_05280, OCQ_05400, OCQ_16670, OCQ_07890, OCQ_11870, OCQ_36300, OCQ_41580.
Step 17: Octanoyl-CoA <=> trans-Oct-2-enoyl-CoA. Octanoyl-CoA + FAD <=> trans-Oct-2-enoyl-CoA + FADH2 (R03777, EC 1.3.3.6, 1.3.8.7, 1.3.8.8). Catalysed by acyl-CoA oxidase: OCQ_19190; acyl-CoA dehydrogenase: OCQ_00320, OCQ_02690, OCQ_07870, OCQ_09720, OCQ_27260, OCQ_28540, OCQ_29300, OCQ_38930, OCQ_39860, OCQ_39950, OCQ_48060, OCQ_49530, OCQ_50700; long-chain-acyl-CoA dehydrogenase: OCQ_28670, OCQ_35660, OCQ_47810.
Step 18: trans-Oct-2-enoyl-CoA <=> (S)-3-Hydroxyoctanoyl-CoA. (S)-3-Hydroxyoctanoyl-CoA <=> trans-Oct-2-enoyl-CoA + H2O (R04746, EC 4.2.1.17). Catalysed by enoyl-CoA hydratase: OCQ_11020, OCQ_15110, OCQ_32220, OCQ_38520; 3-hydroxyacyl-CoA dehydrogenase / enoyl-CoA hydratase / 3-hydroxybutyryl-CoA epimerase: OCQ_08620.
Step 19: (S)-3-Hydroxyoctanoyl-CoA <=> 3-Oxooctanoyl-CoA. (S)-3-Hydroxyoctanoyl-CoA + NAD+ <=> 3-Oxooctanoyl-CoA + NADH + H+ (R04745, EC 1.1.1.35). Catalysed by 3-hydroxyacyl-CoA dehydrogenase / enoyl-CoA hydratase / 3-hydroxybutyryl-CoA epimerase: OCQ_08620.
Step 20: 3-Oxooctanoyl-CoA <=> Hexanoyl-CoA + Acetyl-CoA. Hexanoyl-CoA + Acetyl-CoA <=> CoA + 3-Oxooctanoyl-CoA (R04747, EC 2.3.1.16). Catalysed by acetyl-CoA acyltransferase: OCQ_05280, OCQ_05400, OCQ_16670, OCQ_07890, OCQ_11870, OCQ_36300, OCQ_41580.
Step 21: Hexanoyl-CoA <=> trans-Hex-2-enoyl-CoA. Hexanoyl-CoA + FAD <=> trans-Hex-2-enoyl-CoA + FADH2 (R04751, EC 1.3.3.6, 1.3.8.7, 1.3.8.8). Catalysed by acyl-CoA oxidase: OCQ_19190; acyl-CoA dehydrogenase: OCQ_00320, OCQ_02690, OCQ_07870, OCQ_09720, OCQ_27260, OCQ_28540, OCQ_29300, OCQ_38930, OCQ_39860, OCQ_39950, OCQ_48060, OCQ_49530, OCQ_50700; long-chain-acyl-CoA dehydrogenase: OCQ_28670, OCQ_35660, OCQ_47810.
Step 22: trans-Hex-2-enoyl-CoA <=> (S)-Hydroxyhexanoyl-CoA. (S)-Hydroxyhexanoyl-CoA <=> trans-Hex-2-enoyl-CoA + H2O (R04749, EC 4.2.1.17). Catalysed by enoyl-CoA hydratase: OCQ_11020, OCQ_15110, OCQ_32220, OCQ_38520; 3-hydroxyacyl-CoA dehydrogenase / enoyl-CoA hydratase / 3-hydroxybutyryl-CoA epimerase: OCQ_08620.
Step 23: (S)-Hydroxyhexanoyl-CoA <=> 3-Oxohexanoyl-CoA. (S)-Hydroxyhexanoyl-CoA + NAD+ <=> 3-Oxohexanoyl-CoA + NADH + H+ (R04748, EC 1.1.1.35). Catalysed by 3-hydroxyacyl-CoA dehydrogenase / enoyl-CoA hydratase / 3-hydroxybutyryl-CoA epimerase: OCQ_08620.
Step 24: 3-Oxohexanoyl-CoA <=> Butanoyl-CoA + Acetyl-CoA. Acetyl-CoA + Butanoyl-CoA <=> CoA + 3-Oxohexanoyl-CoA (R01177, EC 2.3.1.16, 2.3.1.9). Catalysed by acetyl-CoA C-acetyltransferase: OCQ_05280, OCQ_05400, OCQ_05610, OCQ_07390, OCQ_08610, OCQ_09200, OCQ_09570, OCQ_11060, OCQ_13750, OCQ_14030, OCQ_14300, OCQ_16500, OCQ_16520, OCQ_16670, OCQ_19740, OCQ_25370, OCQ_26940, OCQ_28900, OCQ_29260, OCQ_38900, OCQ_49270; acetyl-CoA acyltransferase: OCQ_05280, OCQ_05400, OCQ_16670, OCQ_07890, OCQ_11870, OCQ_36300, OCQ_41580.
Step 25: Butanoyl-CoA <=> Crotonoyl-CoA. Butanoyl-CoA + FAD <=> FADH2 + Crotonoyl-CoA (R01175, EC 1.3.3.6, 1.3.8.7). Catalysed by acyl-CoA oxidase: OCQ_19190; acyl-CoA dehydrogenase: OCQ_00320, OCQ_02690, OCQ_07870, OCQ_09720, OCQ_27260, OCQ_28540, OCQ_29300, OCQ_38930, OCQ_39860, OCQ_39950, OCQ_48060, OCQ_49530, OCQ_50700.
Step 26: Crotonoyl-CoA <=> (S)-3-Hydroxybutanoyl-CoA. (S)-3-Hydroxybutanoyl-CoA <=> Crotonoyl-CoA + H2O (R03026, EC 4.2.1.17). Catalysed by enoyl-CoA hydratase: OCQ_11020, OCQ_15110, OCQ_32220, OCQ_38520; 3-hydroxyacyl-CoA dehydrogenase / enoyl-CoA hydratase / 3-hydroxybutyryl-CoA epimerase: OCQ_08620.
Step 27: (S)-3-Hydroxybutanoyl-CoA <=> Acetoacetyl-CoA. (S)-3-Hydroxybutanoyl-CoA + NAD+ <=> Acetoacetyl-CoA + NADH + H+ (R01975, EC 1.1.1.35). Catalysed by 3-hydroxyacyl-CoA dehydrogenase / enoyl-CoA hydratase / 3-hydroxybutyryl-CoA epimerase: OCQ_08620.
Step 28: Acetoacetyl-CoA <=> Acetyl-CoA. 2 Acetyl-CoA <=> CoA + Acetoacetyl-CoA (R00238, EC 2.3.1.16, 2.3.1.9). Catalysed by acetyl-CoA C-acetyltransferase: OCQ_05280, OCQ_05400, OCQ_05610, OCQ_07390, OCQ_08610, OCQ_09200, OCQ_09570, OCQ_11060, OCQ_13750, OCQ_14030, OCQ_14300, OCQ_16500, OCQ_16520, OCQ_16670, OCQ_19740, OCQ_25370, OCQ_26940, OCQ_28900, OCQ_29260, OCQ_38900, OCQ_49270; acetyl-CoA acyltransferase: OCQ_05280, OCQ_05400, OCQ_16670, OCQ_07890, OCQ_11870, OCQ_36300, OCQ_41580.

## Reaction sequence 3
Step 1: Acetyl-CoA <=> Malonyl-CoA. ATP + Acetyl-CoA + HCO3- <=> ADP + Orthophosphate + Malonyl-CoA (R00742, EC 6.4.1.2). Catalysed by acetyl-CoA carboxylase biotin carboxyl carrier protein: OCQ_41390; acetyl-CoA/propionyl-CoA/long-chain acyl-CoA carboxylase, biotin carboxylase, biotin carboxyl carrier protein: OCQ_42490; acetyl-CoA/propionyl-CoA carboxylase carboxyl transferase subunit: OCQ_20870.
Step 2: Malonyl-CoA + Acyl-carrier protein <=> Malonyl-[acyl-carrier protein]. Malonyl-CoA + Acyl-carrier protein <=> CoA + Malonyl-[acyl-carrier protein] (R01626, EC 2.3.1.39, 2.3.1.-). Catalysed by [acyl-carrier-protein] S-malonyltransferase: OCQ_20920, OCQ_45200; fatty acid synthase, bacteria type: OCQ_14840.
Step 3: Long-chain acyl-CoA + Malonyl-[acyl-carrier protein] => Long-chain 3-oxoacyl-[acyl-carrier protein]. Long-chain acyl-CoA + Malonyl-[acyl-carrier protein] <=> Long-chain 3-oxoacyl-[acyl-carrier protein] + CoA + CO2 (R13257, EC 2.3.1.301). Catalysed by mycobacterial beta-ketoacyl-[acyl-carrier protein] synthase III: OCQ_46100.
Step 4: From the product of step 2: Long-chain acyl-[acyl-carrier protein] + Malonyl-[acyl-carrier protein] => Long-chain 3-oxoacyl-[acyl-carrier protein]. Long-chain acyl-[acyl-carrier protein] + Malonyl-[acyl-carrier protein] <=> Long-chain 3-oxoacyl-[acyl-carrier protein] + CO2 + Acyl-carrier protein (R13258, EC 2.3.1.293). Catalysed by meromycolic acid 3-oxoacyl-[acyl-carrier protein] synthase I: OCQ_20900.
Step 5: Long-chain 3-oxoacyl-[acyl-carrier protein] => Long-chain (3R)-3-hydroxyacyl-[acyl-carrier protein]. Long-chain (3R)-3-hydroxyacyl-[acyl-carrier protein] + NADP+ <=> Long-chain 3-oxoacyl-[acyl-carrier protein] + NADPH + H+ (R13259, EC 1.1.1.-). Catalysed by meromycolic acid 3-oxoacyl-[acyl-carrier protein] reductase: OCQ_32090.
Step 6: Long-chain (3R)-3-hydroxyacyl-[acyl-carrier protein] => Long-chain trans-2-enoyl-[acyl-carrier protein]. Long-chain (3R)-3-hydroxyacyl-[acyl-carrier protein] <=> Long-chain trans-2-enoyl-[acyl-carrier protein] + H2O (R13260, EC 4.2.1.-). Catalysed by meromycolic acid (3R)-3-hydroxyacyl-[acyl-carrier protein] dehydratase HadA: OCQ_45360; meromycolic acid (3R)-3-hydroxyacyl-[acyl-carrier protein] dehydratase HadB: OCQ_45350.
Step 7: Long-chain trans-2-enoyl-[acyl-carrier protein] => Long-chain acyl-[acyl-carrier protein]. Long-chain acyl-[acyl-carrier protein] + NAD+ <=> Long-chain trans-2-enoyl-[acyl-carrier protein] + NADH + H+ (R13261, EC 1.3.1.118). Catalysed by meromycolic acid enoyl-[acyl-carrier protein] reductase: OCQ_32080.
Step 8: From the product of step 2: Very-long-chain acyl-[acyl-carrier protein] + Malonyl-[acyl-carrier protein] => Very-long-chain 3-oxoacyl-[acyl-carrier protein]. Very-long-chain acyl-[acyl-carrier protein] + Malonyl-[acyl-carrier protein] <=> Very-long-chain 3-oxoacyl-[acyl-carrier protein] + CO2 + Acyl-carrier protein (R13262, EC 2.3.1.293). Catalysed by meromycolic acid 3-oxoacyl-[acyl-carrier protein] synthase I: OCQ_20900.
Step 9: Very-long-chain 3-oxoacyl-[acyl-carrier protein] => Very-long-chain (3R)-3-hydroxyacyl-[acyl-carrier protein]. Very-long-chain (3R)-3-hydroxyacyl-[acyl-carrier protein] + NADP+ <=> Very-long-chain 3-oxoacyl-[acyl-carrier protein] + NADPH + H+ (R13263, EC 1.1.1.-). Catalysed by meromycolic acid 3-oxoacyl-[acyl-carrier protein] reductase: OCQ_32090.
Step 10: Very-long-chain (3R)-3-hydroxyacyl-[acyl-carrier protein] => Very-long-chain trans-2-enoyl-[acyl-carrier protein]. Very-long-chain (3R)-3-hydroxyacyl-[acyl-carrier protein] <=> Very-long-chain trans-2-enoyl-[acyl-carrier protein] + H2O (R13264, EC 4.2.1.-). Catalysed by meromycolic acid (3R)-3-hydroxyacyl-[acyl-carrier protein] dehydratase HadA: OCQ_45360; meromycolic acid (3R)-3-hydroxyacyl-[acyl-carrier protein] dehydratase HadB: OCQ_45350.
Step 11: Very-long-chain trans-2-enoyl-[acyl-carrier protein] => Very-long-chain acyl-[acyl-carrier protein]. Very-long-chain acyl-[acyl-carrier protein] + NAD+ <=> Very-long-chain trans-2-enoyl-[acyl-carrier protein] + NADH + H+ (R13265, EC 1.3.1.118). Catalysed by meromycolic acid enoyl-[acyl-carrier protein] reductase: OCQ_32080.
Step 12: From the product of step 2: Ultra-long-chain mono-unsaturated acyl-[acyl-carrier protein] + Malonyl-[acyl-carrier protein] <=> Ultra-long-chain mono-unsaturated 3-oxo-fatty acyl-[acyl-carrier protein]. Ultra-long-chain mono-unsaturated acyl-[acyl-carrier protein] + Malonyl-[acyl-carrier protein] <=> Ultra-long-chain mono-unsaturated 3-oxo-fatty acyl-[acyl-carrier protein] + CO2 + Acyl-carrier protein (R13266, EC 2.3.1.293). Catalysed by meromycolic acid 3-oxoacyl-[acyl-carrier protein] synthase I: OCQ_20900.
Step 13: Ultra-long-chain mono-unsaturated 3-oxo-fatty acyl-[acyl-carrier protein] <=> Ultra-long-chain mono-unsaturated (3R)-3-hydroxyacyl-[acyl-carrier protein]. Ultra-long-chain mono-unsaturated (3R)-3-hydroxyacyl-[acyl-carrier protein] + NADP+ <=> Ultra-long-chain mono-unsaturated 3-oxo-fatty acyl-[acyl-carrier protein] + NADPH + H+ (R13267, EC 1.1.1.-). Catalysed by meromycolic acid 3-oxoacyl-[acyl-carrier protein] reductase: OCQ_32090.
Step 14: Ultra-long-chain mono-unsaturated (3R)-3-hydroxyacyl-[acyl-carrier protein] <=> Ultra-long-chain mono-unsaturated trans-2-enoyl-[acyl-carrier protein]. Ultra-long-chain mono-unsaturated (3R)-3-hydroxyacyl-[acyl-carrier protein] <=> Ultra-long-chain mono-unsaturated trans-2-enoyl-[acyl-carrier protein] + H2O (R13268, EC 4.2.1.-). Catalysed by meromycolic acid (3R)-3-hydroxyacyl-[acyl-carrier protein] dehydratase HadA: OCQ_45360; meromycolic acid (3R)-3-hydroxyacyl-[acyl-carrier protein] dehydratase HadB: OCQ_45350.
Step 15: Ultra-long-chain mono-unsaturated trans-2-enoyl-[acyl-carrier protein] <=> Ultra-long-chain mono-unsaturated acyl-[acyl-carrier protein]. Ultra-long-chain mono-unsaturated acyl-[acyl-carrier protein] + NAD+ <=> Ultra-long-chain mono-unsaturated trans-2-enoyl-[acyl-carrier protein] + NADH + H+ (R13269, EC 1.3.1.118). Catalysed by meromycolic acid enoyl-[acyl-carrier protein] reductase: OCQ_32080.
Step 16: From the product of step 2: Ultra-long-chain di-unsaturated acyl-[acyl-carrier protein] + Malonyl-[acyl-carrier protein] <=> Ultra-long-chain di-unsaturated 3-oxo-fatty acyl-[acyl-carrier protein]. Ultra-long-chain di-unsaturated acyl-[acyl-carrier protein] + Malonyl-[acyl-carrier protein] <=> Ultra-long-chain di-unsaturated 3-oxo-fatty acyl-[acyl-carrier protein] + CO2 + Acyl-carrier protein (R13270, EC 2.3.1.294). Catalysed by meromycolic acid 3-oxoacyl-[acyl-carrier protein] synthase II: OCQ_20880, OCQ_43360.
Step 17: Ultra-long-chain di-unsaturated 3-oxo-fatty acyl-[acyl-carrier protein] <=> Ultra-long-chain di-unsaturated (3R)-3-hydroxyacyl-[acyl-carrier protein]. Ultra-long-chain di-unsaturated (3R)-3-hydroxyacyl-[acyl-carrier protein] + NADP+ <=> Ultra-long-chain di-unsaturated 3-oxo-fatty acyl-[acyl-carrier protein] + NADPH + H+ (R13271, EC 1.1.1.-). Catalysed by meromycolic acid 3-oxoacyl-[acyl-carrier protein] reductase: OCQ_32090.
Step 18: Ultra-long-chain di-unsaturated (3R)-3-hydroxyacyl-[acyl-carrier protein] <=> Ultra-long-chain di-unsaturated trans-2-enoyl-[acyl-carrier protein]. Ultra-long-chain di-unsaturated (3R)-3-hydroxyacyl-[acyl-carrier protein] <=> Ultra-long-chain di-unsaturated trans-2-enoyl-[acyl-carrier protein] + H2O (R13272, EC 4.2.1.-). Catalysed by meromycolic acid (3R)-3-hydroxyacyl-[acyl-carrier protein] dehydratase HadB: OCQ_45350; meromycolic acid (3R)-3-hydroxyacyl-[acyl-carrier protein] dehydratase HadC: OCQ_45340; meromycolic acid (3R)-3-hydroxyacyl-[acyl-carrier protein] dehydratase HadD: OCQ_46460.
Step 19: Ultra-long-chain di-unsaturated trans-2-enoyl-[acyl-carrier protein] <=> Ultra-long-chain di-unsaturated acyl-[acyl-carrier protein]. Ultra-long-chain di-unsaturated acyl-[acyl-carrier protein] + NAD+ <=> Ultra-long-chain di-unsaturated trans-2-enoyl-[acyl-carrier protein] + NADH + H+ (R13273, EC 1.3.1.118). Catalysed by meromycolic acid enoyl-[acyl-carrier protein] reductase: OCQ_32080.

## Reaction sequence 4
Step 1: Acetyl-CoA + Oxaloacetate <=> Citrate. Citrate + CoA <=> Acetyl-CoA + H2O + Oxaloacetate (R00351, EC 2.3.3.1, 2.3.3.5). Catalysed by citrate synthase: OCQ_09000, OCQ_09040; 2-methylcitrate synthase: OCQ_02990.
Step 2: Citrate <=> Isocitrate. Citrate <=> cis-Aconitate + H2O (R01325, EC 4.2.1.3). Catalysed by aconitate hydratase A / 2-methylisocitrate dehydratase: OCQ_18260, OCQ_32180. Then: Isocitrate <=> cis-Aconitate + H2O (R01900, EC 4.2.1.3). Catalysed by aconitate hydratase A / 2-methylisocitrate dehydratase: OCQ_18260, OCQ_32180. Alternatively: Citrate <=> Isocitrate (R01324, EC 4.2.1.3). Catalysed by aconitate hydratase A / 2-methylisocitrate dehydratase: OCQ_18260, OCQ_32180.
Step 3: Isocitrate <=> 2-Oxoglutarate. Isocitrate + NADP+ <=> Oxalosuccinate + NADPH + H+ (R01899, EC 1.1.1.42). Catalysed by isocitrate dehydrogenase: OCQ_43060, OCQ_43070. Then: Oxalosuccinate <=> 2-Oxoglutarate + CO2 (R00268, EC 1.1.1.42). Catalysed by isocitrate dehydrogenase: OCQ_43060, OCQ_43070. Alternatively: Isocitrate + NADP+ <=> 2-Oxoglutarate + CO2 + NADPH + H+ (R00267, EC 1.1.1.42). Catalysed by isocitrate dehydrogenase: OCQ_43060, OCQ_43070.
Step 4: 2-Oxoglutarate + Enzyme N6-(lipoyl)lysine => [Dihydrolipoyllysine-residue succinyltransferase] S-succinyldihydrolipoyllysine. 2-Oxoglutarate + Thiamin diphosphate <=> 3-Carboxy-1-hydroxypropyl-ThPP + CO2 (R00621, EC 1.2.4.2). Catalysed by multifunctional 2-oxoglutarate metabolism enzyme: OCQ_12920. Then: 3-Carboxy-1-hydroxypropyl-ThPP + Enzyme N6-(lipoyl)lysine <=> [Dihydrolipoyllysine-residue succinyltransferase] S-succinyldihydrolipoyllysine + Thiamin diphosphate (R03316, EC 1.2.4.2). Catalysed by multifunctional 2-oxoglutarate metabolism enzyme: OCQ_12920. Alternatively: 2-Oxoglutarate + Enzyme N6-(lipoyl)lysine <=> [Dihydrolipoyllysine-residue succinyltransferase] S-succinyldihydrolipoyllysine + CO2 (R01700, EC 1.2.4.2). Catalysed by multifunctional 2-oxoglutarate metabolism enzyme: OCQ_12920.

This pathway is Metabolic pathways - Mycobacterium paraintracellulare.
KEGG pathway mir01100
Class: Pathway map
